Model Exported from COBRA Toolbox (emilpaulitz/PCM): Valine, leucine and isoleucine biosynthesis
Organism: an organism or community that the file does not name
37 reactions and 15 genes.

- L-Threonine + 0.00838433 prot_G00714 → 2-Oxobutanoate + Ammonia in the chloroplast. L-threonine ammonia-lyase (2-oxobutanoate-forming) (EC 4.3.1.19), encoded by ATAre_1_3G18720.
- NADH + 2 H+, proton + 2-Oxobutanoate + CO2, carbon dioxide + 1.34583 prot_Q9SA14 → D-erythro-3-Methylmalate + NAD+ in the chloroplast. (2R,3S)-3-methylmalate:NAD+ oxidoreductase (EC 1.1.1.85), encoded by At1g31180.
- D-erythro-3-Methylmalate + NAD+ + 1.34583 prot_Q9SA14 → NADH + 2 H+, proton + 2-Oxobutanoate + CO2, carbon dioxide in the chloroplast. (2R,3S)-3-methylmalate:NAD+ oxidoreductase (reversible) (EC 1.1.1.85), encoded by At1g31180.
- Pyruvate + ThPP, Thiamine pyrophosphate + H+, proton + 0.0345776 prot_G00720 → 2-(alpha-Hydroxyethyl)thiamine diphosphate + CO2, carbon dioxide in the chloroplast. AL synthase (EC 2.2.1.6, 1.2.4.1), encoded by ATAre_1_3G43800.
- NADH + 2 H+, proton + 2-Oxobutanoate + CO2, carbon dioxide + 1.33122 prot_P93832 → D-erythro-3-Methylmalate + NAD+ in the chloroplast. (2R,3S)-3-methylmalate:NAD+ oxidoreductase (EC 1.1.1.85), encoded by At1g80560.
- D-erythro-3-Methylmalate + NAD+ + 1.33122 prot_P93832 → NADH + 2 H+, proton + 2-Oxobutanoate + CO2, carbon dioxide in the chloroplast. (2R,3S)-3-methylmalate:NAD+ oxidoreductase (reversible) (EC 1.1.1.85), encoded by At1g80560.
- NADH + 2 H+, proton + 2-Oxobutanoate + CO2, carbon dioxide + 1.35549 prot_Q9FMT1 → D-erythro-3-Methylmalate + NAD+ in the chloroplast. (2R,3S)-3-methylmalate:NAD+ oxidoreductase (EC 1.1.1.85), encoded by At5g14200.
- D-erythro-3-Methylmalate + NAD+ + 1.35549 prot_Q9FMT1 → NADH + 2 H+, proton + 2-Oxobutanoate + CO2, carbon dioxide in the chloroplast. (2R,3S)-3-methylmalate:NAD+ oxidoreductase (reversible) (EC 1.1.1.85), encoded by At5g14200.
- alpha-Ketoglutarate, 2-Oxoglutarate + H+, proton + L-Isoleucine + 0.0599154 prot_G00752 → Glutamate + (S)-3-Methyl-2-oxopentanoic acid in the chloroplast. L-Isoleucine:2-oxoglutarate aminotransferase (EC 2.6.1.42), encoded by ATAre_1_3G44870.
- Glutamate + 4-Methyl-2-oxopentanoate + 0.148933 prot_G00752 → alpha-Ketoglutarate, 2-Oxoglutarate + L-Leucine in the chloroplast. L-Leucine:2-oxoglutarate aminotransferase (reversible) (EC 2.6.1.42), encoded by ATAre_1_3G44870.
- alpha-Ketoglutarate, 2-Oxoglutarate + L-Leucine + 0.0861593 prot_G00752 → Glutamate + 4-Methyl-2-oxopentanoate in the chloroplast. L-Leucine:2-oxoglutarate aminotransferase (EC 2.6.1.42), encoded by ATAre_1_3G44870.
- Glutamate + 3-Methyl-2-oxobutanoate + 0.0599154 prot_G00752 → alpha-Ketoglutarate, 2-Oxoglutarate + L-Valine in the chloroplast. L-Valine:2-oxoglutarate aminotransferase (reversible) (EC 2.6.1.42), encoded by ATAre_1_3G44870.
- alpha-Ketoglutarate, 2-Oxoglutarate + L-Valine + 0.0847584 prot_G00752 → Glutamate + 3-Methyl-2-oxobutanoate in the chloroplast. L-Valine:2-oxoglutarate aminotransferase (EC 2.6.1.42), encoded by ATAre_1_3G44870.
- Glutamate + (S)-3-Methyl-2-oxopentanoic acid + 0.0599154 prot_G00752 → alpha-Ketoglutarate, 2-Oxoglutarate + H+, proton + L-Isoleucine in the chloroplast. L-Isoleucine:2-oxoglutarate aminotransferase (reversible) (EC 2.6.1.42), encoded by ATAre_1_3G44870.
- 2 H+, proton + alpha-Isopropylmalate + 7.76034e-05 prot_G00610 + 0.000159901 prot_G00982 → H2O, water + 2-Isopropylmaleate in the chloroplast. 2-Isopropylmalate hydro-lyase (EC 4.2.1.33), encoded by ATAre_1_2G41330 and ATAre_1_4G20310.
- H2O, water + [FA0705] CoA 2:0 [Acetyl coenzyme A] + 3-Methyl-2-oxobutanoate + 0.0352951 prot_G00197 → H+, proton + alpha-Isopropylmalate + CoA in the chloroplast. acetyl-CoA:3-methyl-2-oxobutanoate C-acetyltransferase (thioester-hydrolysing, carboxymethyl-forming); (EC 2.3.3.13), encoded by ATAre_1_1G27050.
- 2 H+, proton + (2R,3S)-3-Isopropylmalate + 7.76034e-05 prot_G00610 + 0.000159901 prot_G00982 → H2O, water + 2-Isopropylmaleate in the chloroplast. 3-Isopropylmalate hydro-lyase (EC 4.2.1.33), encoded by ATAre_1_2G41330 and ATAre_1_4G20310.
- H2O, water + [FA0705] CoA 2:0 [Acetyl coenzyme A] + 3-Methyl-2-oxobutanoate + 0.0350235 prot_G00167 → H+, proton + alpha-Isopropylmalate + CoA in the chloroplast. acetyl-CoA:3-methyl-2-oxobutanoate C-acetyltransferase (thioester-hydrolysing, carboxymethyl-forming); (EC 2.3.3.13), encoded by ATAre_1_1G65250.
- H+, proton + (2R,3S)-3-Isopropylmalate + NAD+ + 1.10641 prot_G00377 → NADH + (2S)-2-Isopropyl-3-oxosuccinate in the chloroplast. (2R,3S)-3-isopropylmalate:NAD+ oxidoreductase (EC 1.1.1.85), encoded by ATAre_1_1G71420.
- (2S)-2-Isopropyl-3-oxosuccinate + 1.10641 prot_G00377 → H+, proton + 4-Methyl-2-oxopentanoate + CO2, carbon dioxide in the chloroplast. 2-Oxo-4-methyl-3-carboxypentanoate decarboxylation (EC 1.1.1.85), encoded by ATAre_1_1G71420.
- NADPH + H+, proton + 3-Hydroxy-3-methyl-2-oxobutanoic acid + 3.27932 prot_G00937 → NADP+ + (R)-2,3-dihydroxy-3-methylbutanoate in the chloroplast. (R)-2,3-Dihydroxy-3-methylbutanoate:NADP+ oxidoreductase (isomerizing) (reversible) (EC 1.1.1.86), encoded by ATAre_1_3G53410.
- NADP+ + (R)-2,3-dihydroxy-3-methylbutanoate + 3.27932 prot_G00937 → NADPH + H+, proton + 3-Hydroxy-3-methyl-2-oxobutanoic acid in the chloroplast. (R)-2,3-Dihydroxy-3-methylbutanoate:NADP+ oxidoreductase (isomerizing) (EC 1.1.1.86), encoded by ATAre_1_3G53410.
- NADPH + H+, proton + (R)-3-Hydroxy-3-methyl-2-oxopentanoate + 3.27932 prot_G00937 → NADP+ + (R)-2,3-Dihydroxy-3-methylpentanoate in the chloroplast. (R)-2,3-Dihydroxy-3-methylpentanoate:NADP+ oxidoreductase (isomerizing) (reversible) (EC 1.1.1.86), encoded by ATAre_1_3G53410.
- NADP+ + (R)-2,3-Dihydroxy-3-methylpentanoate + 3.27932 prot_G00937 → NADPH + H+, proton + (R)-3-Hydroxy-3-methyl-2-oxopentanoate in the chloroplast. (R)-2,3-Dihydroxy-3-methylpentanoate:NADP+ oxidoreductase (isomerizing) (EC 1.1.1.86), encoded by ATAre_1_3G53410.
- H2O, water + Pyruvate + [FA0705] CoA 2:0 [Acetyl coenzyme A] + H+, proton + 0.448197 prot_standard → (R)-2-Methylmalate + CoA in the chloroplast. rxn05109 (EC 2.3.3.21), no gene assigned. Evidence and GPR from Uniprot or BRENDA
- (R)-2-Methylmalate + 0.448197 prot_standard → H2O, water + 2-Methylmaleate in the chloroplast. (R)-2-methylmalate hydro-lyase (2-methylmaleate-forming) (EC 4.2.1.35), no gene assigned. Evidence and GPR from Uniprot or BRENDA
- H2O, water + [FA0705] CoA 2:0 [Acetyl coenzyme A] + 3-Methyl-2-oxobutanoate + 0.0282556 prot_G01470 → H+, proton + alpha-Isopropylmalate + CoA in the chloroplast. acetyl-CoA:3-methyl-2-oxobutanoate C-acetyltransferase (thioester-hydrolysing, carboxymethyl-forming); (EC 2.3.3.13), encoded by ATAre_1_5G29550.
- Pyruvate + 2 H+, proton + 2-Oxobutanoate + 1.04377 prot_G00720 → (S)-2-Aceto-2-hydroxybutanoate + CO2, carbon dioxide in the chloroplast. pyruvate:2-oxobutanoate acetaldehydetransferase (decarboxylating) (EC 2.2.1.6), encoded by ATAre_1_3G43800.
- (S)-2-Aceto-2-hydroxybutanoate + 3.27932 prot_G00937 → (R)-3-Hydroxy-3-methyl-2-oxopentanoate in the chloroplast. (S)-2-Aceto-2-hydroxybutanoate:NADP+ oxidoreductase (isomerizing) (EC 1.1.1.86), encoded by ATAre_1_3G53410.
- (R)-3-Hydroxy-3-methyl-2-oxopentanoate + 3.27932 prot_G00937 → (S)-2-Aceto-2-hydroxybutanoate in the chloroplast. (S)-2-Aceto-2-hydroxybutanoate:NADP+ oxidoreductase (isomerizing) (reversible) (EC 1.1.1.86), encoded by ATAre_1_3G53410.
- H2O, water + [FA0705] CoA 2:0 [Acetyl coenzyme A] + 3-Methyl-2-oxobutanoate + 0.0279 prot_G01287 → H+, proton + alpha-Isopropylmalate + CoA in the chloroplast. acetyl-CoA:3-methyl-2-oxobutanoate C-acetyltransferase (thioester-hydrolysing, carboxymethyl-forming); (EC 2.3.3.13), encoded by ATAre_1_5G29560.
- H2O, water + 2-Methylmaleate + 0.448197 prot_standard → D-erythro-3-Methylmalate in the chloroplast. 2-methylmaleate hydratase; (EC 4.2.1.35), no gene assigned. Evidence and GPR from Uniprot or BRENDA
- H2O, water + 2-Isopropylmaleate + 7.76034e-05 prot_G00610 + 0.000159901 prot_G00982 → 2 H+, proton + alpha-Isopropylmalate in the chloroplast. 2-Isopropylmalate hydro-lyase (reversible) (EC 4.2.1.33), encoded by ATAre_1_2G41330 and ATAre_1_4G20310.
- H2O, water + 2-Isopropylmaleate + 7.76034e-05 prot_G00610 + 0.000159901 prot_G00982 → 2 H+, proton + (2R,3S)-3-Isopropylmalate in the chloroplast. 3-Isopropylmalate hydro-lyase (reversible) (EC 4.2.1.33), encoded by ATAre_1_2G41330 and ATAre_1_4G20310.
- H2O, water + 3-Methyl-2-oxobutanoate + 0.599089 prot_G00768 → (R)-2,3-dihydroxy-3-methylbutanoate in the chloroplast. (R)-2,3-Dihydroxy-3-methylbutanoate hydro-lyase (reversible) (EC 4.2.1.9), encoded by ATAre_1_3G32980.
- (R)-2,3-dihydroxy-3-methylbutanoate + 0.599089 prot_G00768 → H2O, water + 3-Methyl-2-oxobutanoate in the chloroplast. (R)-2,3-Dihydroxy-3-methylbutanoate hydro-lyase (EC 4.2.1.9), encoded by ATAre_1_3G32980.
- (R)-2,3-Dihydroxy-3-methylpentanoate + 0.599089 prot_G00768 → H2O, water + (S)-3-Methyl-2-oxopentanoic acid in the chloroplast. (R)-2,3-Dihydroxy-3-methylpentanoate hydro-lyase (EC 4.2.1.9), encoded by ATAre_1_3G32980.

Genes: ATAre_1_3G43800, At1g31180, At1g80560, At5g14200, ATAre_1_3G18720, ATAre_1_3G44870, ATAre_1_1G27050, ATAre_1_1G65250, ATAre_1_5G29550, ATAre_1_5G29560, ATAre_1_1G71420, ATAre_1_2G41330, ATAre_1_4G20310, ATAre_1_3G53410, ATAre_1_3G32980